Path2Models BMID000000141294: Biosynthesis of unsaturated fatty acids
Organism: Bifidobacterium animalis subsp. lactis (strain DSM 10140 / JCM 10602 / LMG 18314)
7 reactions and 5 genes.
The model assigns no subsystems; reactions are grouped by the KEGG pathway of their KEGG reaction, so a group may be only a fragment of its pathway. Arrows are two-way because the pipeline did not curate directions.

- CO(2) + 3-Oxostearoyl-[acp] + holo-[acyl-carrier protein] <-> carboxyacetyl-[acyl-carrier protein] + palmitoyl-[acyl-carrier protein] in the intracellular. R07762 (EC 2.3.1.179, 2.3.1.199, 2.3.1.41), encoded by BALAT_RS01580.
- H(+) + 3-Oxostearoyl-[acp] + NADPH <-> 3-Hydroxyoctadecanoyl-[acp] + NADP(+) in the intracellular. R07763 (EC 1.1.1.100), encoded by BALAT_RS01580.
- H2O + (2E)-Octadecenoyl-[acp] <-> 3-Hydroxyoctadecanoyl-[acp] in the intracellular. R07764 (EC 4.2.1.134), encoded by BALAT_RS01580.
- H(+) + NADH(2-) + (2E)-Octadecenoyl-[acp] <-> Octadecanoyl-[acyl-carrier protein] + NAD(+) in the intracellular. R07765 (EC 1.3.1.93), encoded by BALAT_RS01580.
- H2O + stearoyl-CoA(4-) <-> H(+) + CoA + stearate in the intracellular. Stearoyl-CoA hydrolase (EC 3.1.2.2, 3.1.2.20), encoded by BALAT_RS02500.
- H2O + oleoyl-CoA(4-) <-> H(+) + CoA + oleate in the intracellular. Oleoyl-CoA hydrolase (EC 3.1.2.-, 3.1.2.2, 3.1.2.20), encoded by BALAT_RS02500.
- H2O + palmitoyl-CoA <-> H(+) + palmitate + CoA in the intracellular. Palmitoyl-CoA hydrolase (EC 3.1.2.2, 3.1.2.22), encoded by BALAT_RS02500 or BALAT_RS03360 or BALAT_RS03805 or BALAT_RS06960.